1208 (emmaatlls/git_repository_emma): TCA cycle
Organism: an organism or community that the file does not name
3 reactions and 5 genes.
The model file names no subsystems; reactions are grouped by the subsystem or pathway that their identifiers have in BiGG, VMH, KEGG or MetaCyc, so a group may be only a fragment of its pathway.

1. Pyruvate carboxylase (PC), EC 6.4.1.1
   ATP + Bicarbonate + Pyruvate -> ADP + H+ + Oxaloacetate + Phosphate  (cytosol)
   Genes: GJPKOK_02522 or GJPKOK_02684
   Rhea 20844, 20845; KEGG R00344; MetaNetX MNXR102391

2. Pyruvate dehydrogenase (dihydrolipoamide dehydrogenase) reversible (PDHcr), EC 1.8.1.4
   Dihydrolipoamide + Nicotinamide adenine dinucleotide -> H+ + Lipoamide + Nicotinamide adenine dinucleotide - reduced  (cytosol)
   Genes: GJPKOK_03472
   Rhea 33059, 33060; KEGG R01698; MetaNetX MNXR100066

3. Oxoglutarate dehydrogenase (lipoamide) (AKGDa), EC 1.2.4.2
   2-Oxoglutarate + H+ + Lipoamide <-> CO2 + S Succinyldihydrolipoamide  (cytosol)
   Genes: GJPKOK_01609 or GJPKOK_01611
   MetaNetX MNXR95657